One subsystem of AGORA2 Salmonella enterica subsp enterica serovar Typhimurium str ST1660 06, a genome-scale metabolic model of Salmonella enterica subsp enterica serovar Typhimurium str ST1660 06, version 2.01: 30 reactions and 31 genes.

1. 3-deoxy-D-manno-octulosonic-acid 8-phosphate synthease, reversible, EC 2.5.1.55
   D-Arabinose 5-phosphate + Water + Phosphoenolpyruvate <-> 3-Deoxy-D-manno-octulosonate 8-phosphate + hydrogenphosphate  (cytosol)
   Genes: AX02_RS13115

2. 3-deoxy-manno-octulosonate-8-phosphatase, EC 3.1.3.45
   Water + 3-Deoxy-D-manno-octulosonate 8-phosphate -> 3-Deoxy-D-manno-2-octulosonate + hydrogenphosphate  (cytosol)
   Genes: AX02_RS21770

3. 3-deoxy-manno-octulosonate cytidylyltransferase, EC 2.7.7.38
   CTP + 3-Deoxy-D-manno-2-octulosonate -> CMP-3-deoxy-D-manno-octulosonate + Diphosphate  (cytosol)
   Genes: (AX02_RS08830 or WP_000011576.1) or (WP_000922422.1 or AX02_RS04955)

4. 3-deoxy-D-manno-octulosonic acid transferase, EC 2.4.99.13
   CMP-3-deoxy-D-manno-octulosonate + KDO-lipid IV(A) <-> CMP + proton + KDO(2)-lipid IV(A)  (cytosol)

5. Endotoxin Synthesis (lauroyl transferase), EC 2.3.1.-
   Dodecanoyl-ACP (n-C12:0ACP) + KDO(2)-lipid IV(A) -> acyl carrier protein + KDO(2)-lipid IV(A) with laurate  (cytosol)
   Genes: WP_000163973.1 or AX02_RS09780 or AX02_RS13775 or AX02_RS16800

6. Endotoxin Synthesis (myristoyl transferase), EC 2.3.1.-
   KDO(2)-lipid IV(A) with laurate + Myristoyl-ACP (n-C14:0ACP) -> acyl carrier protein + KDO(2)-lipid (A)  (cytosol)

7. heptosyltransferase I (LPS core synthesis), EC 2.4.1.-
   ADP-L-glycero-D-manno-heptose + KDO(2)-lipid (A) -> ADP + proton + heptosyl-kdo2-lipidA  (cytosol)
   Genes: AX02_RS23865

8. heptosyltransferase II (LPS core synthesis), EC 2.4.1.-
   ADP-L-glycero-D-manno-heptose + heptosyl-kdo2-lipidA -> ADP + proton + heptosyl-heptosyl-kdo2-lipidA  (cytosol)
   Genes: AX02_RS23860

9. LPS heptose kinase I (LPS core synthesis), EC 2.7.1.166
   ATP + heptosyl-heptosyl-kdo2-lipidA -> ADP + proton + phospho-heptosyl-heptosyl-kdo2-lipidA  (cytosol)
   Genes: AX02_RS23910

10. heptosyltransferase III (LPS core synthesis), EC 2.4.1.-
   ADP-L-glycero-D-manno-heptose + phospho-heptosyl-heptosyl-kdo2-lipidA -> ADP + proton + heptosyl-phospho-heptosyl-heptosyl-kdo2-lipidA  (cytosol)
   Genes: AX02_RS23920

11. LPS heptose kinase II (LPS core synthesis), EC 2.7.1.167
   ATP + heptosyl-phospho-heptosyl-heptosyl-kdo2-lipidA -> ADP + proton + phospho-heptosyl-phospho-heptosyl-heptosyl-kdo2-lipidA  (cytosol)
   Genes: AX02_RS23885

12. 3-deoxy-D-manno-octulosonic acid transferase III (LPS core biosynthesis), EC 2.4.99.12
   CMP-3-deoxy-D-manno-octulosonate + phospho-heptosyl-phospho-heptosyl-heptosyl-kdo2-lipidA -> CMP + proton + kdo-phospho-heptosyl-phospho-heptosyl-heptosyl-kdo2-lipidA  (cytosol)
   Genes: AX02_RS23880

13. rhamnosyltransferase I (LPS core biosynthesis), EC 2.4.1.-
   dTDP-L-rhamnose + kdo-phospho-heptosyl-phospho-heptosyl-heptosyl-kdo2-lipidA -> dTDP + proton + inner core oligosaccharide lipid A (E coli)  (cytosol)

14. glucosyltransferase I (LPS core synthesis), EC 2.4.1.-
   inner core oligosaccharide lipid A (E coli) + UDPglucose -> glucosyl-inner core oligosaccharide lipid A + proton + UDP  (cytosol)
   Genes: AX02_RS23915

15. galactosyltransferase I (LPS core synthesis), EC 2.4.1.-
   glucosyl-inner core oligosaccharide lipid A + UDPglucose -> galactosyl-glucosyl-inner core oligosaccharide lipid A + proton + UDP  (cytosol)
   Genes: AX02_RS23900

16. glucosyltransferase II (LPS core synthesis), EC 2.4.1.-
   galactosyl-glucosyl-inner core oligosaccharide lipid A + UDPglucose -> glucosyl-galactosyl-glucosyl-inner core oligosaccharide lipid A + proton + UDP  (cytosol)

17. glucosyltransferase III (LPS core synthesis), EC 2.4.1.-
   glucosyl-galactosyl-glucosyl-inner core oligosaccharide lipid A + UDPglucose -> glucosyl-glucosyl-galactosyl-glucosyl-inner core oligosaccharide lipid A + proton + UDP  (cytosol)

18. heptosyltransferase IV (LPS core synthesis), EC 2.4.1.56
   ADP-L-glycero-D-manno-heptose + glucosyl-glucosyl-galactosyl-glucosyl-inner core oligosaccharide lipid A -> ADP + core oligosaccharide lipid A + proton  (cytosol)
   Genes: AX02_RS23875

19. 3-deoxy-D-manno-octulosonic acid transferase, EC 2.4.99.12
   CMP-3-deoxy-D-manno-octulosonate + 2,3,23-Tetrakis(beta-hydroxymyristoyl)-D-glucosaminyl-1,6-beta-D-glucosamine 1,4-bisphosphate -> CMP + proton + KDO-lipid IV(A)  (cytosol)

20. sedoheptulose 7-phosphate isomerase (reversible), EC 5.3.1.-
   Sedoheptulose 7-phosphate <-> D-Glycero-D-manno-heptose 7-phosphate  (cytosol)

21. D-glycero-D-manno-heptose 7-phosphate kinase, EC 2.7.1.167, 2.7.7.70
   ATP + D-Glycero-D-manno-heptose 7-phosphate -> ADP + D-Glycero-D-manno-heptose 1,7-bisphosphate + proton  (cytosol)

22. D-glycero-D-manno-heptose 1,7-bisphosphate phosphatase, EC 3.1.3.82, 3.1.3.83
   D-Glycero-D-manno-heptose 1,7-bisphosphate + Water -> D-Glycero-D-manno-heptose 1-phosphate + hydrogenphosphate  (cytosol)
   Genes: AX02_RS05085

23. D-glycero-D-manno-hepose 1-phosphate adenyltransferase, EC 2.7.1.167, 2.7.7.70
   ATP + D-Glycero-D-manno-heptose 1-phosphate + proton -> ADP-D-glycero-D-manno-heptose + Diphosphate  (cytosol)

24. ADP-D-glycero-D-manno-heptose epimerase, EC 5.1.3.20
   ADP-D-glycero-D-manno-heptose -> ADP-L-glycero-D-manno-heptose  (cytosol)
   Genes: AX02_RS23855 or WP_000525751.1

25. dTDP-4-dehydrorhamnose reductase, reversible, EC 1.1.1.133
   dTDP-4-dehydro-6-deoxy-L-mannose(2-) + proton + Nicotinamide adenine dinucleotide phosphate - reduced <-> dTDP-L-rhamnose + Nicotinamide adenine dinucleotide phosphate  (cytosol)
   Genes: AX02_RS15185 or AX02_RS15185

26. UDP-3-O-acetylglucosamine deacetylase, EC 3.5.1.108
   Water + UDP-3-O-(3-hydroxytetradecanoyl)-N-acetylglucosamine -> Acetate + UDP-3-O-(3-hydroxytetradecanoyl)-D-glucosamine  (cytosol)
   Genes: WP_000595487.1 or AX02_RS04470

27. UDP-3-O-(3-hydroxymyristoyl)glucosamine acyltransferase, EC 2.3.1.191
   (R)-3-Hydroxytetradecanoyl-[acyl-carrier protein] + UDP-3-O-(3-hydroxytetradecanoyl)-D-glucosamine -> acyl carrier protein + proton + UDP-2,3-bis(3-hydroxytetradecanoyl)glucosamine  (cytosol)
   Genes: AX02_RS04975

28. Lipid A disaccaride synthase, EC 2.4.1.182
   2,3-Bis(3-hydroxytetradecanoyl)-beta-D-glucosaminyl 1-phosphate + UDP-2,3-bis(3-hydroxytetradecanoyl)glucosamine -> proton + Lipid A Disaccharide + UDP  (cytosol)
   Genes: WP_000741212.1 or AX02_RS04990

29. Tetraacyldisaccharide 4kinase, EC 2.7.1.130
   ATP + Lipid A Disaccharide -> ADP + proton + 2,3,23-Tetrakis(beta-hydroxymyristoyl)-D-glucosaminyl-1,6-beta-D-glucosamine 1,4-bisphosphate  (cytosol)
   Genes: AX02_RS08815 or WP_000561681.1

30. UDP-sugar hydrolase, EC 3.6.1.45
   Water + UDP-2,3-bis(3-hydroxytetradecanoyl)glucosamine -> 2 proton + 2,3-Bis(3-hydroxytetradecanoyl)-beta-D-glucosaminyl 1-phosphate + UMP  (cytosol)
   Genes: AX02_RS06620

Genes: AX02_RS23855, WP_000525751.1, WP_000163973.1, AX02_RS09780, AX02_RS13775, AX02_RS16800, AX02_RS23900, AX02_RS23915, AX02_RS05085, AX02_RS23910, AX02_RS23885, AX02_RS23865, AX02_RS23860, AX02_RS23920, AX02_RS23875, AX02_RS08830, WP_000011576.1, WP_000922422.1, AX02_RS04955, AX02_RS21770, AX02_RS13115, WP_000741212.1, AX02_RS04990, AX02_RS23880, AX02_RS15185, AX02_RS08815, WP_000561681.1, AX02_RS04975, WP_000595487.1, AX02_RS04470, AX02_RS06620

Subsystem: Lipopolysaccharide biosynthesis